Cardiolipin Biosynthesis CL(i-13:0/i-24:0/i-14:0/a-25:0) (SMP0060650, PW061600)

Organism: Homo sapiens
Category: Disease

Summary
Cardiolipin (CL) is an important component of the inner mitochondrial membrane where it constitutes about 20% of the total lipid composition. It is essential for the optimal function of numerous enzymes that are involved in mitochondrial energy metabolism. (Wikipedia) Cardiolipin biosynthesis occurs mainly in the mitochondria, but there also exists an alternative synthesis route for CDP-diacylglycerol that takes place in the endoplasmic reticulum. This second route may supplement this pathway. All membrane-localized enzymes are coloured dark green in the image. First, dihydroxyacetone phosphate (or glycerone phosphate) from glycolysis is used by the cytosolic enzyme glycerol-3-phosphate dehydrogenase [NAD(+)] to synthesize sn-glycerol 3-phosphate. Second, the mitochondrial outer membrane enzyme glycerol-3-phosphate acyltransferase esterifies an acyl-group to the sn-1 position of sn-glycerol 3-phosphate to form 1-acyl-sn-glycerol 3-phosphate (lysophosphatidic acid or LPA). Third, the enzyme 1-acyl-sn-glycerol-3-phosphate acyltransferase converts LPA into phosphatidic acid (PA or 1,2-diacyl-sn-glycerol 3-phosphate) by esterifying an acyl-group to the sn-2 position of the glycerol backbone. PA is then transferred to the inner mitochondrial membrane to continue cardiolipin synthesis. Fourth, magnesium-dependent phosphatidate cytidylyltransferase catalyzes the conversion of PA into CDP-diacylglycerol. Fifth, CDP-diacylglycerol--glycerol-3-phosphate 3-phosphatidyltransferase synthesizes phosphatidylglycerophosphate (PGP). Sixth, phosphatidylglycerophosphatase and protein-tyrosine phosphatase dephosphorylates PGP to form phosphatidylglycerol (PG). Last, cardiolipin synthase catalyzes the synthesis of cardiolipin by transferring a phosphatidyl group from a second CDP-diacylglycerol to PG. It requires a divalent metal cation cofactor. Newly synthesized cardiolipins undergo remodeling, a process carried out by the enzyme tafazzin. A mutated tafazzin gene disrupts this post-synthetic remodeling and causes Barth syndrome (BTHS), an X-linked human disease (PMID: 16973164). BTHS patients seem to lack acyl specificity and consequently, many potential cardiolipin species can exist (PMID: 16226238).

Proteins
Phosphatidate cytidylyltransferase 2 (CDS2, O95674); Cardiolipin synthase (CRLS1, Q9UJA2); CDP-diacylglycerol--glycerol-3-phosphate 3-phosphatidyltransferase, mitochondrial (PGS1, Q32NB8); Glycerol-3-phosphate acyltransferase 1, mitochondrial (GPAM, Q9HCL2); Glycerol-3-phosphate dehydrogenase [NAD(+)], cytoplasmic (GPD1, P21695); Phosphatidylglycerophosphatase and protein-tyrosine phosphatase 1 (PTPMT1, Q8WUK0); 1-acyl-sn-glycerol-3-phosphate acyltransferase epsilon (AGPAT5, Q9NUQ2)

Metabolites
CDP-DG(i-13:0/i-24:0); CDP-DG(i-14:0/a-25:0); CL(i-13:0/i-24:0/i-14:0/a-25:0); Coenzyme A; Cytidine monophosphate; Cytidine triphosphate; Dihydroxyacetone phosphate; Glycerol 3-phosphate; Hydrogen Ion; Isotetracosanoyl-CoA; Isotridecanoyl-CoA; LPA(i-13:0/0:0); NAD; NADH; PA(i-13:0/i-24:0); PG(i-13:0/i-24:0); PGP(i-13:0/i-24:0); Phosphate; Pyrophosphate; Water

Steps
1. NADH + Dihydroxyacetone phosphate + Hydrogen Ion => NAD + Glycerol 3-phosphate; enzyme: Glycerol-3-phosphate dehydrogenase [NAD(+)], cytoplasmic (GPD1)
2. Isotridecanoyl-CoA + Glycerol 3-phosphate => Coenzyme A + LPA(i-13:0/0:0); enzyme: Glycerol-3-phosphate acyltransferase 1, mitochondrial (GPAM)
3. Isotetracosanoyl-CoA + LPA(i-13:0/0:0) => Coenzyme A + PA(i-13:0/i-24:0); enzyme: 1-acyl-sn-glycerol-3-phosphate acyltransferase epsilon (AGPAT5)
4. Cytidine triphosphate + PA(i-13:0/i-24:0) => CDP-DG(i-13:0/i-24:0) + Pyrophosphate; enzyme: Phosphatidate cytidylyltransferase 2 (CDS2); EC 2.7.7.41
5. CDP-DG(i-13:0/i-24:0) + Glycerol 3-phosphate => Cytidine monophosphate + PGP(i-13:0/i-24:0); enzyme: CDP-diacylglycerol--glycerol-3-phosphate 3-phosphatidyltransferase, mitochondrial (PGS1); EC 2.7.8.5
6. Water + PGP(i-13:0/i-24:0) => PG(i-13:0/i-24:0) + Phosphate; enzyme: Phosphatidylglycerophosphatase and protein-tyrosine phosphatase 1 (PTPMT1)
7. CDP-DG(i-14:0/a-25:0) + PG(i-13:0/i-24:0) => Cytidine monophosphate + CL(i-13:0/i-24:0/i-14:0/a-25:0); enzyme: Cardiolipin synthase (CRLS1)

Linked pathways
Glycolysis via Dihydroxyacetone phosphate

References
PMID 16678169, PMID 21173190, PMID 22409430, PMID 18238778, PMID 16460752, PMID 24549054, PMID 7772607, PMID 14702039, PMID 17974005